Path2Models BMID000000142427: Tryptophan metabolism
Organism: Azotobacter vinelandii CA
11 reactions and 18 genes.
The model assigns no subsystems; reactions are grouped by the KEGG pathway of their KEGG reaction, so a group may be only a fragment of its pathway. Arrows are two-way because the pipeline did not curate directions.

- H2O + crotonoyl-CoA(4-) ⇌ (S)-3-hydroxybutanoyl-CoA(4-) in the intracellular. (S)-3-Hydroxybutanoyl-CoA hydro-lyase (EC 4.2.1.-, 4.2.1.116, 4.2.1.17, 4.2.1.55), encoded by AvCA_10710 or AvCA_14440.
- H(+) + NADH(2-) + acetoacetyl-CoA(4-) ⇌ (S)-3-hydroxybutanoyl-CoA(4-) + NAD(+) in the intracellular. (S)-3-Hydroxybutanoyl-CoA:NAD+ oxidoreductase (EC 1.1.1.157, 1.1.1.211, 1.1.1.35), encoded by AvCA_14440 or AvCA_17350 or AvCA_25220 or AvCA_33790.
- CoA + 2-oxoadipate(2-) + NAD(+) ⇌ NADH(2-) + CO(2) + glutaryl-CoA(5-) in the intracellular. 2-oxoadipate dehydrogenase complex (EC 1.2.1.52, 1.2.4.2, 1.8.1.4, 2.3.1.61), encoded by AvCA_29770.
- CO(2) + crotonoyl-CoA(4-) + a reduced electron-transfer flavoprotein ⇌ Electron-transferring flavoprotein + glutaryl-CoA(5-) in the intracellular. Glutaryl-CoA:(acceptor) 2,3-oxidoreductase (decarboxylating) (EC 1.3.8.6, 1.3.99.7), encoded by AvCA_24930.
- H2O + 2-aminomuconic 6-semialdehyde + NAD(+) ⇌ 2 H(+) + NADH(2-) + 2-Aminomuconate in the intracellular. 2-Aminomuconate semialdehyde:NAD+ 6-oxidoreductase (EC 1.2.1.32), encoded by AvCA_08730 or AvCA_30620.
- CoA + acetoacetyl-CoA(4-) ⇌ 2 acetyl-CoA(4-) in the intracellular. Acetyl-CoA:acetyl-CoA C-acetyltransferase (EC 2.3.1.16, 2.3.1.9), encoded by AvCA_07370 or AvCA_14260 or AvCA_16380 or AvCA_17360 or AvCA_22240 or AvCA_23640.
- 2 H(+) + 2 hydrogen peroxide + 2 superoxide + Cinnavalininate ⇌ 2 3-hydroxyanthranilate + 4 dioxygen in the intracellular. R02670 (EC 1.11.1.21, 1.11.1.6), encoded by AvCA_47920 or AvCA_05880.
- H2O + 5-hydroxykynurenamine + dioxygen ⇌ NH4(+) + H2O + hydrogen peroxide + quinoline-4,6-diol in the intracellular. 5-Hydroxykynurenamine:oxygen oxidoreductase(deaminating)(flavin-containing) (EC 1.4.3.4), encoded by AvCA_03220.
- dioxygen + 3-Hydroxykynurenamine ⇌ NH4(+) + hydrogen peroxide + quinoline-4,8-diol in the intracellular. 3-Hydroxykynurenamine:oxygen oxidoreductase(deaminating)(flavin-containing) (EC 1.4.3.4), encoded by AvCA_03220.
- H(+) + H2O + serotonin + dioxygen ⇌ H(+) + (5-hydroxyindol-3-yl)acetaldehyde + NH4(+) + hydrogen peroxide in the intracellular. 5-Hydroxytryptamine:oxygen oxidoreductase(deaminating)(flavin-containing) (EC 1.4.3.21, 1.4.3.22, 1.4.3.4), encoded by AvCA_03220.
- H(+) + H2O + dioxygen + tryptaminium ⇌ H(+) + NH4(+) + hydrogen peroxide + indole-3-acetaldehyde in the intracellular. Tryptamine:oxygen oxidoreductase(deaminating) (EC 1.4.3.21, 1.4.3.22, 1.4.3.4), encoded by AvCA_03220.